Model Exported from COBRA Toolbox (pwendering/COMMIT), a genome-scale metabolic model of an organism or community that the file does not name: subsystems with one or two reactions
The model file names no subsystems; reactions are grouped by the subsystem or pathway that their identifiers have in BiGG, VMH, KEGG or MetaCyc, so a group may be only a fragment of its pathway.

UDP-N-acetylmuramoyl-pentapeptide biosynthesis III (meso-diaminopimelate containing)
1. RXN-19251_c
   UDP-N-acetyl-α-D-muramoyl-L-alanine + ATP + 2 L-Glutamate → H+ + ADP + Phosphate + UDP-N-acetyl-alpha-D-muramoyl-L-alanyl-L-glutamate  (cytosol)
   Genes: Soil773|Soil773.peg.1809
2. RXN-19252_c
   H2O + ATP + UDP-N-acetyl-alpha-D-muramoyl-L-alanyl-L-glutamate → H+ + Diphosphate + AMP + UDP-N-acetyl-α-D-muramoyl-L-alanyl-D-glutamate  (cytosol)
   Genes: Soil773|Soil773.peg.922

hydrogen sulfide biosynthesis II (mammalian)
1. L-Serine hydro-lyase (adding homocysteine)
   H2O + L-Cysteine → L-Serine + hydrogen sulfide  (cytosol)
   Genes: Soil773|Soil773.peg.2698

Fluorobenzoate degradation
1. 5-keto-D-fructose reductase (NADP+)
   2 N-Acetyl-D-glucosamine + ATP → H+ + N-Acetyl-alpha-D-glucosamine 1-phosphate + ADP  (cytosol)
   Genes: Soil773|Soil773.peg.1553

anhydromuropeptides recycling II
1. RXN-18660_c
   N-Acetylmuramate + ATP → H+ + ADP + N-acetyl-alpha-D-muramate 1-phosphate  (cytosol)
   Genes: Soil773|Soil773.peg.1553
2. RXN-18661_c
   H+ + 2 UDP + N-acetyl-alpha-D-muramate 1-phosphate → UDP-N-acetyl-α-D-muramate + Phosphate  (cytosol)
   Genes: Soil773|Soil773.peg.1554

Butanoate metabolism
1. Butanoate:CoA ligase (AMP-forming)
   CoA + ATP + Butyrate → Diphosphate + AMP + Butanoyl-CoA  (cytosol)
   Genes: Soil773|Soil773.peg.2510

ectoine degradation
1. L-Aspartate-4-semialdehyde:NAD+ oxidoreductase
   H2O + L-Aspartate 4-semialdehyde + NAD+ → 2 H+ + NADH + L-Aspartate  (cytosol)
   Genes: Soil773|Soil773.peg.936